One subsystem of 871325.0 (lanl/friendlyNets), a genome-scale metabolic model of Bacteroides faecichinchillae: 13 reactions and 15 genes.
The model file names no subsystems; reactions are grouped by the subsystem or pathway that their identifiers have in BiGG, VMH, KEGG or MetaCyc, so a group may be only a fragment of its pathway.

reaction | equation | compartment | EC | gene rule | PMID
ATP:D-mannose 6-phosphotransferase | D-Mannose + ATP → D-mannose-6-phosphate + ADP + H+ | cytosol | 2.7.1.1, 2.7.1.7 | SHF89022.1 | -
D-Mannose 6-phosphate 1,6-phosphomutase | D-mannose-6-phosphate ⇌ D-Mannose1-phosphate | cytosol | 5.4.2.8 | SHF31798.1 | -
GTP:alpha-D-mannose-1-phosphate guanylyltransferase | D-Mannose1-phosphate + GTP → PPi + GDP-mannose | cytosol | 2.7.7.13 | SHE45352.1 or SHE29887.1 | -
GDP-mannose 4,6-hydro-lyase (GDP-4-dehydro-6-deoxy-D-mannose-forming) | GDP-mannose → H2O + GDP-4-dehydro-D-rhamnose | cytosol | 4.2.1.47 | SHF37297.1 or SHF10304.1 or SHF45646.1 | -
GDP-L-fucose:NADP+ 4-oxidoreductase (3,5-epimerizing) | GDP-L-fucose + NADP ⇌ NADPH + H+ + GDP-4-dehydro-D-rhamnose | cytosol | 1.1.1.271 | SHF45620.1 or SHF37374.1 or SHF10272.1 | -
GDP:D-mannose-1-phosphate guanylyltransferase | GDP + D-Mannose1-phosphate → Phosphate + GDP-mannose | cytosol | 2.7.7.22 | SHE45352.1 or SHE29887.1 | -
D-Fructose 1-phosphate D-glyceraldehyde-3-phosphate-lyase | D-fructose-1-phosphate ⇌ D-Glyceraldehyde + Glycerone-phosphate | cytosol | 4.1.2.13 | SHF29172.1 | -
L-Rhamnulose-1-phosphate lactaldehyde-lyase | L-Rhamnulose 1-phosphate ⇌ Glycerone-phosphate + L-Lactaldehyde | cytosol | 4.1.2.19 | SHE56229.1 | -
D-Mannitol:NAD+ 2-oxidoreductase | D-Mannitol + NAD ⇌ NADH + H+ + D-Fructose | cytosol | 1.1.1.11, 1.1.1.124, 1.1.1.138 | SHE28412.1 | -
L-Rhamnose ketol-isomerase | L-Rhamnose ⇌ L-Rhamnulose | cytosol | 5.3.1.14 | SHE56174.1 | -
ATP:L-rhamnulose 1-phosphotransferase | L-Rhamnulose + ATP → L-Rhamnulose 1-phosphate + ADP + H+ | cytosol | 2.7.1.5 | SHE56137.1 | -
L-Rhamnose ketol-isomerase | beta-L-Rhamnose ⇌ L-Rhamnulose | cytosol | 5.3.1.14 | SHE56174.1 | -
L-Rhamnose ketol-isomerase | alpha-L-Rhamnose ⇌ L-Rhamnulose | cytosol | 5.3.1.14 | SHE56174.1 | -

Subsystem: Fructose and mannose metabolism